# Cardiolipin Biosynthesis CL(20:3(11Z,14Z,17Z)/16:1(9Z)/22:5(7Z,10Z,13Z,16Z,19Z)/20:4(5Z,8Z,11Z,14Z)) (SMP0688691)

Organism: Rattus norvegicus
Category: Metabolite Pathway / Metabolic

## Description
Cardiolipin (CL) is an important component of the inner mitochondrial membrane where it constitutes about 20% of the total lipid composition. It is essential for the optimal function of numerous enzymes that are involved in mitochondrial energy metabolism (Wikipedia). Cardiolipin biosynthesis occurs mainly in the mitochondria, but there also exists an alternative synthesis route for CDP-diacylglycerol that takes place in the endoplasmic reticulum. This second route may supplement this pathway. All membrane-localized enzymes are coloured dark green in the image. First, dihydroxyacetone phosphate (or glycerone phosphate) from glycolysis is used by the cytosolic enzyme glycerol-3-phosphate dehydrogenase [NAD(+)] to synthesize sn-glycerol 3-phosphate. Second, the mitochondrial outer membrane enzyme glycerol-3-phosphate acyltransferase esterifies an acyl-group to the sn-1 position of sn-glycerol 3-phosphate to form 1-acyl-sn-glycerol 3-phosphate (lysophosphatidic acid or LPA). Third, the enzyme 1-acyl-sn-glycerol-3-phosphate acyltransferase converts LPA into phosphatidic acid (PA or 1,2-diacyl-sn-glycerol 3-phosphate) by esterifying an acyl-group to the sn-2 position of the glycerol backbone. PA is then transferred to the inner mitochondrial membrane to continue cardiolipin synthesis. Fourth, magnesium-dependent phosphatidate cytidylyltransferase catalyzes the conversion of PA into CDP-diacylglycerol. Fifth, CDP-diacylglycerol--glycerol-3-phosphate 3-phosphatidyltransferase synthesizes phosphatidylglycerophosphate (PGP). Sixth, phosphatidylglycerophosphatase and protein-tyrosine phosphatase dephosphorylates PGP to form phosphatidylglycerol (PG). Last, cardiolipin synthase catalyzes the synthesis of cardiolipin by transferring a phosphatidyl group from a second CDP-diacylglycerol to PG. It requires a divalent metal cation cofactor.

## References
PMID 15057822, PMID 22673903, PMID 15489334, PMID 15632090